One subsystem of Pseudomonas_E_qingdaonensis_S29_bc29__testmultiplegenomes.RAST.fbamodel (TheMEMOLab/SalmonMicrobialGenomeAtlas_SMGA), a genome-scale metabolic model of an organism or community that the file does not name: 8 reactions and 21 genes.
The model file names no subsystems; reactions are grouped by the subsystem or pathway that their identifiers have in BiGG, VMH, KEGG or MetaCyc, so a group may be only a fragment of its pathway.

- Methylisocitrate <=> Pyruvate + Succinate in the cytosol_0. 2S 3R 3 hydroxybutane 1 2 3 tricarboxylate pyruvate lyase succinate forming (EC 4.1.3.30), encoded by Pseudomonas_E_qingdaonensis_S29_bc29__testmultiplegenomes.RAST.CDS.2494.
- CoA + Propionyladenylate => AMP + H+ + Propionyl-CoA in the cytosol_0. Propionyladenylate CoA propionyltransferase (EC 6.2.1.1, 6.2.1.17), encoded by Pseudomonas_E_qingdaonensis_S29_bc29__testmultiplegenomes.RAST.CDS.2933 or Pseudomonas_E_qingdaonensis_S29_bc29__testmultiplegenomes.RAST.CDS.5812 or Pseudomonas_E_qingdaonensis_S29_bc29__testmultiplegenomes.RAST.CDS.2932.
- Phosphate + Propionyl-CoA <=> CoA + Propionyl phosphate in the cytosol_0. propanoyl CoA phosphate propanoyltransferase (EC 2.3.1.-, 2.3.1.222, 2.3.1.8), encoded by Pseudomonas_E_qingdaonensis_S29_bc29__testmultiplegenomes.RAST.CDS.3765.
- H2O + Oxaloacetate + Propionyl-CoA => CoA + H+ + 2-Methylcitrate in the cytosol_0. propanoyl CoA oxaloacetate C propanoyltransferase thioester hydrolysing 1 carboxyethyl forming (EC 2.3.3.5, 4.1.3.31), encoded by Pseudomonas_E_qingdaonensis_S29_bc29__testmultiplegenomes.RAST.CDS.2493.
- 2-Methylcitrate <=> H2O + cis-2-Methylaconitate in the cytosol_0. 2-Hydroxybutane-1,2,3-tricarboxylate hydro-lyase (EC 4.2.1.79), encoded by Pseudomonas_E_qingdaonensis_S29_bc29__testmultiplegenomes.RAST.CDS.2490 or Pseudomonas_E_qingdaonensis_S29_bc29__testmultiplegenomes.RAST.CDS.2489.
- Methylisocitrate <=> H2O + cis-2-Methylaconitate in the cytosol_0. (2S,3R)-3-Hydroxybutane-1,2,3-tricarboxylate hydro-lyase (EC 4.2.1.99), encoded by Pseudomonas_E_qingdaonensis_S29_bc29__testmultiplegenomes.RAST.CDS.2486 or Pseudomonas_E_qingdaonensis_S29_bc29__testmultiplegenomes.RAST.CDS.2485 or Pseudomonas_E_qingdaonensis_S29_bc29__testmultiplegenomes.RAST.CDS.2487 or Pseudomonas_E_qingdaonensis_S29_bc29__testmultiplegenomes.RAST.CDS.2488 or Pseudomonas_E_qingdaonensis_S29_bc29__testmultiplegenomes.RAST.CDS.2484.
- ATP + CoA + Propionate => ADP + Phosphate + Propionyl-CoA in the cytosol_0. Propanoate:CoA ligase (ADP-forming) (EC 6.2.1.13), encoded by Pseudomonas_E_qingdaonensis_S29_bc29__testmultiplegenomes.RAST.CDS.2030.
- NADH + H+ + Propanal <=> NAD + Optal in the cytosol_0. Propane-1,3-diol:NAD+ 1-oxidoreductase (EC 1.1.1.1, 1.1.1.202), encoded by Pseudomonas_E_qingdaonensis_S29_bc29__testmultiplegenomes.RAST.CDS.2419 or Pseudomonas_E_qingdaonensis_S29_bc29__testmultiplegenomes.RAST.CDS.1353 or Pseudomonas_E_qingdaonensis_S29_bc29__testmultiplegenomes.RAST.CDS.1553 or Pseudomonas_E_qingdaonensis_S29_bc29__testmultiplegenomes.RAST.CDS.5739 or Pseudomonas_E_qingdaonensis_S29_bc29__testmultiplegenomes.RAST.CDS.2420 or Pseudomonas_E_qingdaonensis_S29_bc29__testmultiplegenomes.RAST.CDS.1774 or Pseudomonas_E_qingdaonensis_S29_bc29__testmultiplegenomes.RAST.CDS.2274.

Genes: Pseudomonas_E_qingdaonensis_S29_bc29__testmultiplegenomes.RAST.CDS.3765, Pseudomonas_E_qingdaonensis_S29_bc29__testmultiplegenomes.RAST.CDS.2493, Pseudomonas_E_qingdaonensis_S29_bc29__testmultiplegenomes.RAST.CDS.2494, Pseudomonas_E_qingdaonensis_S29_bc29__testmultiplegenomes.RAST.CDS.2933, Pseudomonas_E_qingdaonensis_S29_bc29__testmultiplegenomes.RAST.CDS.5812, Pseudomonas_E_qingdaonensis_S29_bc29__testmultiplegenomes.RAST.CDS.2932, Pseudomonas_E_qingdaonensis_S29_bc29__testmultiplegenomes.RAST.CDS.2030, Pseudomonas_E_qingdaonensis_S29_bc29__testmultiplegenomes.RAST.CDS.2490, Pseudomonas_E_qingdaonensis_S29_bc29__testmultiplegenomes.RAST.CDS.2489, Pseudomonas_E_qingdaonensis_S29_bc29__testmultiplegenomes.RAST.CDS.2486, Pseudomonas_E_qingdaonensis_S29_bc29__testmultiplegenomes.RAST.CDS.2485, Pseudomonas_E_qingdaonensis_S29_bc29__testmultiplegenomes.RAST.CDS.2487, Pseudomonas_E_qingdaonensis_S29_bc29__testmultiplegenomes.RAST.CDS.2488, Pseudomonas_E_qingdaonensis_S29_bc29__testmultiplegenomes.RAST.CDS.2484, Pseudomonas_E_qingdaonensis_S29_bc29__testmultiplegenomes.RAST.CDS.2419, Pseudomonas_E_qingdaonensis_S29_bc29__testmultiplegenomes.RAST.CDS.1353, Pseudomonas_E_qingdaonensis_S29_bc29__testmultiplegenomes.RAST.CDS.1553, Pseudomonas_E_qingdaonensis_S29_bc29__testmultiplegenomes.RAST.CDS.5739, Pseudomonas_E_qingdaonensis_S29_bc29__testmultiplegenomes.RAST.CDS.2420, Pseudomonas_E_qingdaonensis_S29_bc29__testmultiplegenomes.RAST.CDS.1774, Pseudomonas_E_qingdaonensis_S29_bc29__testmultiplegenomes.RAST.CDS.2274

Subsystem: Propanoate metabolism